One subsystem of model_saz_final (SophiaSantos/DesignOptimizationMicrobialCommunities), a genome-scale metabolic model of an organism or community that the file does not name: 9 reactions and 8 genes.

1. Glycerone phosphate + NADH + H+ => sn-Glycerol 3-phosphate + NAD+, EC 1.1.1.8
   NADH + H+ + Glycerone phosphate → sn-Glycerol 3-phosphate + NAD+  (cytoplasmic)
   KEGG R00842

2. Acyl phosphate + sn-Glycerol 3-phosphate <=> 1-Acyl-sn-glycerol 3-phosphate + Orthophosphate, EC 2.3.1.275
   Acyl phosphate + sn-Glycerol 3-phosphate ⇌ Orthophosphate + 1-Acyl-sn-glycerol 3-phosphate  (cytoplasmic)
   Genes: plsY [SULAZ_1187]
   KEGG R12241

3. 2 H2O + Acyl-CoA + 1-Acyl-sn-glycerol 3-phosphate => CoA + 4 H+ + Phosphatidate, EC 2.3.1.51
   Acyl-CoA + 2 H2O + 1-Acyl-sn-glycerol 3-phosphate → Phosphatidate + CoA + 4 H+  (cytoplasmic)
   Genes: SULAZ_0296
   KEGG R02241

4. Phosphatidate + H2O => 1,2-Diacyl-sn-glycerol + Orthophosphate, EC 3.1.3.4, 3.1.3.81
   Phosphatidate + H2O → 1,2-Diacyl-sn-glycerol + Orthophosphate  (cytoplasmic)
   KEGG R02239

5. CTP + Phosphatidate => Diphosphate + CDP-diacylglycerol, EC 2.7.7.41
   CTP + Phosphatidate → CDP-diacylglycerol + Diphosphate  (cytoplasmic)
   Genes: cdsA [SULAZ_1657]
   KEGG R01799

6. CDP-diacylglycerol + myo-Inositol => CMP + 1-Phosphatidyl-D-myo-inositol, EC 2.7.8.11
   CDP-diacylglycerol + myo-Inositol → 1-Phosphatidyl-D-myo-inositol + CMP  (cytoplasmic)
   Genes: SULAZ_0080
   KEGG R01802

7. CDP-diacylglycerol + sn-Glycerol 3-phosphate <=> CMP + Phosphatidylglycerophosphate, EC 2.7.8.5
   CDP-diacylglycerol + sn-Glycerol 3-phosphate ⇌ Phosphatidylglycerophosphate + CMP  (cytoplasmic)
   Genes: pgsA_1 [SULAZ_0786] or pgsA_2 [SULAZ_1188]
   KEGG R01801

8. Phosphatidylglycerophosphate + H2O <=> Phosphatidylglycerol + Orthophosphate, EC 3.1.3.27
   Phosphatidylglycerophosphate + H2O ⇌ Phosphatidylglycerol + Orthophosphate  (cytoplasmic)
   Genes: pgpA [SULAZ_0134]
   KEGG R02029

9. Glycerone phosphate + NADPH + H+ => sn-Glycerol 3-phosphate + NADP+, EC 1.1.1.94
   NADPH + H+ + Glycerone phosphate → NADP+ + sn-Glycerol 3-phosphate  (cytoplasmic)
   Genes: gpsA [SULAZ_0014]
   KEGG R00844

Subsystem: Glycerophospholipid metabolism